One subsystem of Path2Models BMID000000142638, a genome-scale metabolic model of Mycobacterium tuberculosis (strain CCDC5079): 26 reactions and 40 genes.
The model assigns no subsystems; reactions are grouped by the KEGG pathway of their KEGG reaction, so a group may be only a fragment of its pathway. Arrows are two-way because the pipeline did not curate directions.

1. oxalosuccinate carboxy-lyase (2-oxoglutarate-forming), EC 1.1.1.41, 1.1.1.42, 4.1.1.-
   H(+) + oxalatosuccinate(3-) <-> CO(2) + 2-oxoglutarate  (intracellular)
   Genes: CCDC5079_0059 or CCDC5079_3088

2. 2-oxoglutarate:ferredoxin oxidoreductase (decarboxylating), EC 1.2.7.3
   2 H(+) + CO(2) + 2 reduced ferredoxin + succinyl-CoA(5-) <-> CoA + 2 oxidized ferredoxin + 2-oxoglutarate  (intracellular)
   Genes: CCDC5079_2264 or CCDC5079_2265 or CCDC5079_0434 or CCDC5079_0735 or CCDC5079_2050 or CCDC5079_3051

3. Isocitrate:NAD+ oxidoreductase (decarboxylating), EC 1.1.1.286, 1.1.1.41
   NAD(+) + isocitrate(3-) <-> NADH(2-) + CO(2) + 2-oxoglutarate  (intracellular)
   Genes: CCDC5079_0059 or CCDC5079_3088

4. R00621, EC 1.2.4.2
   2 H(+) + 2-oxoglutarate + Thiamine diphosphate <-> CO(2) + 3-Carboxy-1-hydroxypropyl-ThPP  (intracellular)
   Genes: CCDC5079_0434 or CCDC5079_0735 or CCDC5079_2050 or CCDC5079_2264 or CCDC5079_2265 or CCDC5079_3051

5. R03316, EC 1.2.4.2
   [Dihydrolipoyllysine-residue succinyltransferase] S-succinyldihydrolipoyllysine + Thiamine diphosphate <-> 3-Carboxy-1-hydroxypropyl-ThPP + Enzyme N6-(lipoyl)lysine  (intracellular)
   Genes: CCDC5079_0434 or CCDC5079_0735 or CCDC5079_2050 or CCDC5079_2264 or CCDC5079_2265 or CCDC5079_3051

6. R03270, EC 1.2.4.1
   H(+) + [Dihydrolipoyllysine-residue acetyltransferase] S-acetyldihydrolipoyllysine + Thiamine diphosphate <-> 2-Hydroxyethyl-ThPP + Enzyme N6-(lipoyl)lysine  (intracellular)
   Genes: CCDC5079_0778 or CCDC5079_2078 or CCDC5079_2300 or CCDC5079_2301 or CCDC5079_0434 or CCDC5079_0735 or CCDC5079_2299 or CCDC5079_3051

7. pyruvate:thiamin diphosphate acetaldehydetransferase (decarboxylating), EC 1.2.4.1, 2.2.1.6, 4.1.1.1
   H(+) + H(+) + pyruvate + Thiamine diphosphate <-> CO(2) + 2-Hydroxyethyl-ThPP  (intracellular)
   Genes: CCDC5079_0778 or CCDC5079_2078 or CCDC5079_2300 or CCDC5079_2301 or CCDC5079_1678 or CCDC5079_2757 or CCDC5079_2758 or CCDC5079_3212 or CCDC5079_3247 or CCDC5079_0434 or CCDC5079_0735 or CCDC5079_2299 or CCDC5079_3051

8. GTP:oxaloacetate carboxy-lyase (adding GTP;phosphoenolpyruvate-forming), EC 4.1.1.32
   H(+) + oxaloacetate + GTP <-> CO(2) + GDP(2-) + phosphoenolpyruvate  (intracellular)
   Genes: CCDC5079_0196

9. ITP:oxaloacetate carboxy-lyase (adding ITP; phosphoenolpyruvate-forming), EC 4.1.1.32, 4.1.1.49
   H(+) + CO(2) + phosphoenolpyruvate + IDP <-> ITP(3-) + oxaloacetate  (intracellular)
   Genes: CCDC5079_0196

10. Succinate:CoA ligase (IDP-forming), EC 6.2.1.4
   H(+) + phosphate + IDP + succinyl-CoA(5-) <-> CoA + succinate(2-) + ITP(3-)  (intracellular)
   Genes: CCDC5079_0877 or CCDC5079_0878

11. Succinate:CoA ligase (ADP-forming), EC 6.2.1.4, 6.2.1.5
   ADP + phosphate + succinyl-CoA(5-) <-> CoA + succinate(2-) + ATP  (intracellular)
   Genes: CCDC5079_0877 or CCDC5079_0878

12. Succinate:CoA ligase (GDP-forming), EC 6.2.1.4
   H(+) + CoA + succinate(2-) + GTP <-> GDP(2-) + phosphate + succinyl-CoA(5-)  (intracellular)
   Genes: CCDC5079_0877 or CCDC5079_0878

13. succinyl-CoA:enzyme N6-(dihydrolipoyl)lysine S-succinyltransferase, EC 2.3.1.61
   dihydrolipoylprotein + succinyl-CoA(5-) <-> CoA + [Dihydrolipoyllysine-residue succinyltransferase] S-succinyldihydrolipoyllysine  (intracellular)
   Genes: CCDC5079_2050 or CCDC5079_0434 or CCDC5079_0735 or CCDC5079_2264 or CCDC5079_2265 or CCDC5079_3051

14. Succinate:ubiquinone oxidoreductase, EC 1.3.5.1
   succinate(2-) + Ubiquinone <-> Ubiquinol + fumarate(2-)  (intracellular)
   Genes: CCDC5079_0231 or CCDC5079_0232 or CCDC5079_1448 or CCDC5079_1449 or CCDC5079_1450 or CCDC5079_1451 or CCDC5079_3065 or CCDC5079_3066 or CCDC5079_3067 or CCDC5079_3068

15. (S)-malate hydro-lyase (fumarate-forming), EC 4.2.1.2
   H2O + fumarate(2-) <-> (S)-malate  (intracellular)
   Genes: CCDC5079_1015

16. (S)-malate:NAD+ oxidoreductase, EC 1.1.1.299, 1.1.1.37, 1.1.1.38
   H(+) + NADH(2-) + oxaloacetate <-> NAD(+) + (S)-malate  (intracellular)
   Genes: CCDC5079_1147

17. enzyme N6-(dihydrolipoyl)lysine:NAD+ oxidoreductase, EC 1.8.1.4
   H(+) + NADH(2-) + Enzyme N6-(lipoyl)lysine <-> dihydrolipoylprotein + NAD(+)  (intracellular)
   Genes: CCDC5079_0434 or CCDC5079_0735 or CCDC5079_3051 or CCDC5079_2050 or CCDC5079_2264 or CCDC5079_2265 or CCDC5079_0778 or CCDC5079_2078 or CCDC5079_2299 or CCDC5079_2300 or CCDC5079_2301

18. acetyl-CoA:enzyme N6-(dihydrolipoyl)lysine S-acetyltransferase, EC 2.3.1.12
   dihydrolipoylprotein + acetyl-CoA(4-) <-> CoA + [Dihydrolipoyllysine-residue acetyltransferase] S-acetyldihydrolipoyllysine  (intracellular)
   Genes: CCDC5079_2299 or CCDC5079_0434 or CCDC5079_0735 or CCDC5079_0778 or CCDC5079_2078 or CCDC5079_2300 or CCDC5079_2301 or CCDC5079_3051

19. acetyl-CoA:oxaloacetate C-acetyltransferase (thioester-hydrolysing), EC 2.3.3.1, 2.3.3.3, 4.1.3.7
   H2O + acetyl-CoA(4-) + oxaloacetate <-> H(+) + CoA + citrate  (intracellular)
   Genes: CCDC5079_0821 or CCDC5079_0828 or CCDC5079_1044 or CCDC5079_2302 or CCDC5079_2831

20. citrate hydro-lyase (cis-aconitate-forming), EC 4.2.1.3, 4.2.1.4
   H2O + cis-aconitate(3-) <-> citrate  (intracellular)
   Genes: CCDC5079_1371

21. acetyl-CoA:oxaloacetate C-acetyltransferase [(pro-S)-carboxymethyl-forming, ADP-phosphorylating], EC 2.3.3.8, 4.1.3.6
   CoA + citrate + ATP <-> acetyl-CoA(4-) + oxaloacetate + ADP + phosphate  (intracellular)
   Genes: CCDC5079_0821 or CCDC5079_0828 or CCDC5079_1044 or CCDC5079_2302 or CCDC5079_2831

22. pyruvate:ferredoxin 2-oxidoreductase (CoA-acetylating), EC 1.2.7.-, 1.2.7.1
   H(+) + CO(2) + reduced ferredoxin + acetyl-CoA(4-) <-> CoA + oxidized ferredoxin + pyruvate  (intracellular)
   Genes: CCDC5079_0434 or CCDC5079_0735 or CCDC5079_0778 or CCDC5079_2078 or CCDC5079_2299 or CCDC5079_2300 or CCDC5079_2301 or CCDC5079_3051

23. Pyruvate:carbon-dioxide ligase (ADP-forming), EC 6.4.1.1
   pyruvate + ATP + bicarbonate <-> H(+) + oxaloacetate + ADP + phosphate  (intracellular)
   Genes: CCDC5079_2724

24. ATP:oxaloacetate carboxy-lyase (transphosphorylating;phosphoenolpyruvate-forming), EC 4.1.1.49
   CO(2) + ADP + phosphoenolpyruvate <-> ATP + oxaloacetate  (intracellular)
   Genes: CCDC5079_0196

25. Isocitrate:NADP+ oxidoreductase, EC 1.1.1.42
   H(+) + oxalatosuccinate(3-) + NADPH <-> NADP(+) + isocitrate(3-)  (intracellular)
   Genes: CCDC5079_0059 or CCDC5079_3088

26. isocitrate hydro-lyase (cis-aconitate-forming), EC 4.2.1.3
   H2O + cis-aconitate(3-) <-> isocitrate(3-)  (intracellular)
   Genes: CCDC5079_1371

Genes: CCDC5079_0778, CCDC5079_2078, CCDC5079_2300, CCDC5079_2301, CCDC5079_1678, CCDC5079_2757, CCDC5079_2758, CCDC5079_3212, CCDC5079_3247, CCDC5079_0434, CCDC5079_0735, CCDC5079_2299, CCDC5079_3051, CCDC5079_2050, CCDC5079_2264, CCDC5079_2265, CCDC5079_0196, CCDC5079_0877, CCDC5079_0878, CCDC5079_0059, CCDC5079_3088, CCDC5079_1015, CCDC5079_1371, CCDC5079_0821, CCDC5079_0828, CCDC5079_1044, CCDC5079_2302, CCDC5079_2831, CCDC5079_1147, CCDC5079_2724, CCDC5079_0231, CCDC5079_0232, CCDC5079_1448, CCDC5079_1449, CCDC5079_1450, CCDC5079_1451, CCDC5079_3065, CCDC5079_3066, CCDC5079_3067, CCDC5079_3068

Subsystem: Citrate cycle (TCA cycle)